Organism: Saccharomyces cerevisiae S288C
Source: YMDB

Proteins
Probable 1-acyl-sn-glycerol-3-phosphate acyltransferase (SLC1, YDL052C, P33333); Glycerol-3-phosphate O-acyltransferase 1 (GPT1, YBL011W, P32784); Glycerol-3-phosphate O-acyltransferase 2 (GPT2, YKR067W, P36148); Lysophospholipid acyltransferase (ALE1, YOR175C, Q08548); CDP-diacylglycerol--glycerol-3-phosphate 3-phosphatidyltransferase (PGS1, YCL004W, P25578); Phosphatidate cytidylyltransferase (CDS1, YBR029C, P38221); Cardiolipin synthase (CRD1, YDL142C, Q07560); Lipase 5 (TGL5, YOR081C, Q12043); Lipase 4 (TGL4, YKR089C, P36165); Phosphatidylglycerophosphatase GEP4, mitochondrial (GEP4, YHR100C, P38812); Taz1p (N1NWI7); Cld1p (N1P9W4); Mitochondrial distribution and morphology protein 35 (MDM35, YKL053C-A, O60200); Mitochondrial distribution and morphology protein 10 (MDM10, YAL010C, P18409); Maintenance of mitochondrial morphology protein 1 (MMM1, YLL006W, P41800); Mitochondrial distribution and morphology protein 34 (MDM34, YGL219C, P53083); Phosphatidate cytidylyltransferase, mitochondrial (TAM41, YGR046W, P53230); Protein UPS1, mitochondrial (UPS1, YLR193C, Q05776); Lysophosphatidic acid:oleoyl-CoA acyltransferase 1 (LOA1, YPR139C, Q06508); Mitochondrial distribution and morphology protein 12 (MDM12, YOL009C, Q92328)

Metabolites
Coenzyme A; Glycerol 3-phosphate; Pyrophosphate; LPA(16:0/0:0); Cytidine triphosphate; Palmityl-CoA; Dihydroxyacetone phosphate; Cytidine monophosphate; NADPH; NADP; hexadec-2-enoyl-CoA; palmitoyl-CoA; hydron; water; phosphate; PA(16:0/16:1(9Z)); CL(10:0/24:1(11Z)/10:0/24:1(9Z)); 1-MLCL(0:0/16:0/16:0/16:0); 2-MLCL(16:0/16:0/16:0/0:0); CDP-DG(10:0/24:1(11Z)); CDP-DG(10:0/24:1(9Z)); PA(10:0/24:1(11Z)); PGP(10:0/24:1(11Z)); PG(10:0/24:1(11Z)); Glycerone phosphate

Reactions of these enzymes among the pathway's metabolites
1. PA(10:0/24:1(11Z)) + Hydrogen Ion + Cytidine triphosphate => Pyrophosphate + CDP-DG(10:0/24:1(11Z)); enzyme: Phosphatidate cytidylyltransferase (CDS1), Phosphatidate cytidylyltransferase, mitochondrial (TAM41)
2. CDP-DG(10:0/24:1(11Z)) + Glycerol 3-phosphate => PGP(10:0/24:1(11Z)) + Hydrogen Ion + Cytidine monophosphate; enzyme: CDP-diacylglycerol--glycerol-3-phosphate 3-phosphatidyltransferase (PGS1)
3. PGP(10:0/24:1(11Z)) + Water => Phosphate + PG(10:0/24:1(11Z)); enzyme: Phosphatidylglycerophosphatase GEP4, mitochondrial (GEP4)
4. PG(10:0/24:1(11Z)) + CDP-DG(10:0/24:1(9Z)) => Cytidine monophosphate + Hydrogen Ion + CL(10:0/24:1(11Z)/10:0/24:1(9Z)); enzyme: Cardiolipin synthase (CRD1)
5. CL(10:0/24:1(11Z)/10:0/24:1(9Z)) => 1-MLCL(0:0/16:0/16:0/16:0); enzyme: Cld1p (N1P9W4)
6. 2-MLCL(16:0/16:0/16:0/0:0) => CL(10:0/24:1(11Z)/10:0/24:1(9Z)); enzyme: Taz1p (N1NWI7)

Pathway: Cardiolipin Biosynthesis CL(10:0/24:1(11Z)/10:0/24:1(9Z)) (PW005862)